One subsystem of RBA model of TFA model of The Consensus Genome-Scale Metabolic Model of Yeast (SchubertP/DeleteriousGenes), a genome-scale metabolic model of Saccharomyces cerevisiae S288C: 129 reactions and 56 genes.

reaction | equation | compartment | EC | gene rule | PMID
adenosine 3'-phosphate phosphohydrolase | H2O + 3'-AMP => adenosine + phosphate + flux forward coupling for R_3NUCLE1 | cytoplasm | 3.1.3.6 | - | -
adenosine deaminase | adenosine + H+ + H2O => ammonium + inosine + flux forward coupling for R_ADA + fwd efficiency ADA_enzyme | cytoplasm | 3.5.4.2 | AAH1 [YNL141W] | -
insosine kinase | ATP + inosine => ADP + H+ + IMP + flux forward coupling for R_INSK | cytoplasm | 2.7.1.73 | - | -
adenylosuccinate synthase | GTP + IMP + L-aspartate => adenylo-succinate + GDP + 2 H+ + phosphate + flux forward coupling for R_ADSS + fwd efficiency ADSS_enzyme | cytoplasm | 6.3.4.4 | ADE12 [YNL220W] | -
adenylosuccinate lyase | adenylo-succinate => AMP + fumarate + flux forward coupling for R_ADSL1r + fwd efficiency ADSL1r_enzyme | cytoplasm | 4.3.2.2 | ADE13 [YLR359W] | -
adenylosuccinate lyase (rev) | AMP + fumarate => adenylo-succinate + flux reverse coupling for R_ADSL1r + rev efficiency ADSL1r_enzyme | cytoplasm | 4.3.2.2 | ADE13 [YLR359W] | -
5'-nucleotidase (IMP) | H2O + IMP => inosine + phosphate + flux forward coupling for R_NTD11 + fwd efficiency NTD11_enzyme | cytoplasm | 3.1.3.99 | ISN1 [YOR155C] | 12735798
inosine phosphorylase | inosine + phosphate + rev efficiency PUNP5_enzyme <=> alpha-D-ribose 1-phosphate(2-) + hypoxanthine + fwd efficiency PUNP5_enzyme | cytoplasm | 2.4.2.1 | PNP1 [YLR209C] | 23670538
hypoxanthine phosphoribosyltransferase (Hypoxanthine) | hypoxanthine + PRPP => diphosphate + IMP + flux forward coupling for R_HXPRT + fwd efficiency HXPRT_enzyme | cytoplasm | 2.4.2.8 | HPT1 [YDR399W] | -
inosine monophosphate cyclohydrolase (iso1) | phosphoribosyl-formamido-carboxamide + rev efficiency IMPC_iso1_enzyme <=> H2O + IMP + fwd efficiency IMPC_iso1_enzyme | cytoplasm | 2.1.2.3, 3.5.4.10 | ADE16 [YLR028C] | -
inosine monophosphate cyclohydrolase (iso2) | phosphoribosyl-formamido-carboxamide + rev efficiency IMPC_iso2_enzyme <=> H2O + IMP + fwd efficiency IMPC_iso2_enzyme | cytoplasm | 2.1.2.3, 3.5.4.10 | ADE17 [YMR120C] | -
IMP dehydrogenase (iso1) | H2O + IMP + NAD => H+ + NADH + xanthosine-5-phosphate + flux forward coupling for R_IMPD + fwd efficiency IMPD_iso1_enzyme | cytoplasm | 1.1.1.205 | IMD2 [YHR216W] | 11003640
GMP synthase | ATP + H2O + L-glutamine + xanthosine-5-phosphate => AMP + diphosphate + GMP + 2 H+ + L-glutamate + flux forward coupling for R_GMPS2 + fwd efficiency GMPS2_enzyme | cytoplasm | 6.3.5.2 | GUA1 [YMR217W] | -
guanylate kinase | ATP + GMP => ADP + GDP + flux forward coupling for R_GK1 + fwd efficiency GK1_enzyme | cytoplasm | 2.7.4.8 | GUK1 [YDR454C] | -
guanylate kinase (GMP:dATP) | dATP + GMP => dADP + GDP + flux forward coupling for R_GK2 + fwd efficiency GK2_enzyme | cytoplasm | 2.7.4.8 | GUK1 [YDR454C] | -
nucleoside diphosphate kinase | ATP + dADP => ADP + dATP + flux forward coupling for R_NDPK8 + fwd efficiency NDPK8_enzyme | cytoplasm | 2.7.4.6 | YNK1 [YKL067W] | -
dATP deamination | dATP + H+ + H2O => ammonium + dITP + flux forward coupling for R_DATPHs | cytoplasm | - | - | -
nucleoside diphosphate kinase (rev) | ADP + dITP => ATP + dIDP + flux reverse coupling for R_NDPK10 + rev efficiency NDPK10_enzyme | cytoplasm | 2.7.4.6 | YNK1 [YKL067W] | -
nucleoside diphosphate kinase | ATP + dIDP => ADP + dITP + flux forward coupling for R_NDPK10 + fwd efficiency NDPK10_enzyme | cytoplasm | 2.7.4.6 | YNK1 [YKL067W] | -
Endopolyphosphatase (EC 3.6.1.10) (Deoxyadenosine triphosphate phosphohydrolase) (dATP phosphohydrolase) (EC 3.6.1.-) (Exopolyphosphatase) (EC 3.6.1.11) (Phosphate metabolism protein 5) | dATP + H2O => dADP + H+ + phosphate + flux forward coupling for R_NTP2 + fwd efficiency NTP2_enzyme | cytoplasm | 3.6.1.-, 3.6.1.10, 3.6.1.11 | PPN1 [YDR452W] | -
dADP deamination | dADP + H+ + H2O => ammonium + dIDP + flux forward coupling for R_r_1725 | cytoplasm | - | - | -
deoxyadenylate kinase (rev) | ADP + dADP => ATP + dAMP + flux reverse coupling for R_DADK + rev efficiency DADK_enzyme | cytoplasm | 2.7.4.11, 2.7.4.13, 2.7.4.3 | ADK1 [YDR226W] | -
deoxyadenylate kinase | ATP + dAMP => ADP + dADP + flux forward coupling for R_DADK + fwd efficiency DADK_enzyme | cytoplasm | 2.7.4.11, 2.7.4.13, 2.7.4.3 | ADK1 [YDR226W] | -
guanylate kinase (GMP:dATP) (rev) | dADP + GDP => dATP + GMP + flux reverse coupling for R_GK2 + rev efficiency GK2_enzyme | cytoplasm | 2.7.4.8 | GUK1 [YDR454C] | -
Inosine triphosphate pyrophosphatase (ITPase) (Inosine triphosphatase) (EC 3.6.1.9) (Hydroxylaminopurine sensitivity protein 1) (Non-canonical purine NTP pyrophosphatase) (Non-standard purine NTP pyrophosphatase) (Nucleoside-triphosphate diphosphatase) (Nucleoside-triphosphate pyrophosphatase) (NTPase) | dATP + H2O => dAMP + diphosphate + H+ + flux forward coupling for R_NTPP5 + fwd efficiency NTPP5_enzyme | cytoplasm | 3.6.1.9 | HAM1 [YJR069C] | -
5'-nucleotidase (dAMP) (iso1) | dAMP + H2O => 2'-deoxyadenosine + phosphate + flux forward coupling for R_NTD6 + fwd efficiency NTD6_iso1_enzyme | cytoplasm | - | YBR242W | -
deoxyadenosine deaminase | 2'-deoxyadenosine + H+ + H2O => 2'-deoxyinosine + ammonium + fwd efficiency DADA_enzyme | cytoplasm | 3.5.4.2 | AAH1 [YNL141W] | -
5'-nucleotidase (dAMP) (iso2) | dAMP + H2O => 2'-deoxyadenosine + phosphate + flux forward coupling for R_NTD6 + fwd efficiency NTD6_iso2_enzyme | cytoplasm | - | YGK1 [YGL101W] | -
5'-nucleotidase (GMP) | GMP + H2O => guanosine + phosphate + flux forward coupling for R_NTD9 + fwd efficiency NTD9_enzyme | cytoplasm | 3.1.3.5 | PHM8 [YER037W] | 23670538
guanosine kinase | ATP + guanosine => ADP + GMP + H+ + flux forward coupling for R_GSNK | cytoplasm | 2.7.1.73 | - | -
guanosine phosphorylase | guanosine + phosphate + rev efficiency PUNP3_enzyme <=> alpha-D-ribose 1-phosphate(2-) + guanine + fwd efficiency PUNP3_enzyme | cytoplasm | 2.4.2.1 | PNP1 [YLR209C] | 23670538
guanine deaminase | guanine + H+ + H2O => 9H-xanthine + ammonium + fwd efficiency GUAD_enzyme | cytoplasm | 3.5.4.3 | GUD1 [YDL238C] | 15565584
xanthine phosphoribosyltransferase | 9H-xanthine + PRPP => diphosphate + xanthosine-5-phosphate + fwd efficiency XPPT_enzyme | cytoplasm | 2.4.2.- | XPT1 [YJR133W] | -
5'-nucleotidase (XMP) | H2O + xanthosine-5-phosphate => phosphate + xanthosine + flux forward coupling for R_NTD10 | cytoplasm | 3.1.3.5 | - | -
guanine phosphoribosyltransferase | guanine + PRPP => diphosphate + GMP + flux forward coupling for R_GUAPRT + fwd efficiency GUAPRT_enzyme | cytoplasm | 2.4.2.8 | HPT1 [YDR399W] | -
deoxyguanosine phosphorylase (rev) | guanine + 2-deoxy-D-ribose 1-phosphate => 2'-deoxyguanosine + phosphate + flux reverse coupling for R_r_4758 + rev efficiency r_4758_enzyme | cytoplasm | 2.4.2.1 | PNP1 [YLR209C] | -
deoxyguanosine phosphorylase | 2'-deoxyguanosine + phosphate => guanine + 2-deoxy-D-ribose 1-phosphate + flux forward coupling for R_r_4758 + fwd efficiency r_4758_enzyme | cytoplasm | 2.4.2.1 | PNP1 [YLR209C] | -
adenosine phosphorylase | adenosine + phosphate + rev efficiency r_4749_enzyme <=> adenine + alpha-D-ribose 1-phosphate(2-) + fwd efficiency r_4749_enzyme | cytoplasm | 2.4.2.1 | PNP1 [YLR209C] | -
adenine deaminase | adenine + H+ + H2O => ammonium + hypoxanthine + flux forward coupling for R_ADD + fwd efficiency ADD_enzyme | cytoplasm | 3.5.4.2 | AAH1 [YNL141W] | -
adenine phosphoribosyltransferase (iso1) | adenine + PRPP => AMP + diphosphate + flux forward coupling for R_ADPT + fwd efficiency ADPT_iso1_enzyme | cytoplasm | 2.4.2.7 | APT2 [YDR441C] | 9864350
adenine phosphoribosyltransferase (iso2) | adenine + PRPP => AMP + diphosphate + flux forward coupling for R_ADPT + fwd efficiency ADPT_iso2_enzyme | cytoplasm | 2.4.2.7 | APT1 [YML022W] | 9864350
IMP dehydrogenase (iso2) | H2O + IMP + NAD => H+ + NADH + xanthosine-5-phosphate + flux forward coupling for R_IMPD + fwd efficiency IMPD_iso2_enzyme | cytoplasm | 1.1.1.205 | IMD3 [YLR432W] | 11003640
IMP dehydrogenase (iso3) | H2O + IMP + NAD => H+ + NADH + xanthosine-5-phosphate + flux forward coupling for R_IMPD + fwd efficiency IMPD_iso3_enzyme | cytoplasm | 1.1.1.205 | IMD4 [YML056C] | 11003640
adenosine kinase | adenosine + ATP => ADP + AMP + H+ + flux forward coupling for R_ADNK1 + fwd efficiency ADNK1_enzyme | cytoplasm | 2.7.1.20 | ADO1 [YJR105W] | -
Guanosine 3'-phosphate phosphohydrolase | H2O + 3'-GMP => guanosine + phosphate + flux forward coupling for R_3NUCLE4 | cytoplasm | 3.1.3.6 | - | -
adenylate kinase (GTP) | AMP [mitochondrion] + GTP [mitochondrion] => ADP [mitochondrion] + GDP [mitochondrion] + flux forward coupling for R_ADK3m [cytoplasm] + fwd efficiency ADK3m_enzyme [cytoplasm] | several | 2.7.4.10 | ADK2 [YER170W] | -
adenylate cyclase | ATP => 3',5'-cyclic AMP + diphosphate + flux forward coupling for R_ADNCYC + fwd efficiency ADNCYC_enzyme | cytoplasm | 4.6.1.1 | CYR1 [YJL005W] | -
3',5'-cyclic-nucleotide phosphodiesterase (iso1) | 3',5'-cyclic AMP + H2O => AMP + H+ + flux forward coupling for R_PDE1 + fwd efficiency PDE1_iso1_enzyme | cytoplasm | 3.1.4.17, 3.1.4.53 | PDE1 [YGL248W] | -
3',5'-cyclic-nucleotide phosphodiesterase (iso2) | 3',5'-cyclic AMP + H2O => AMP + H+ + flux forward coupling for R_PDE1 + fwd efficiency PDE1_iso2_enzyme | cytoplasm | 3.1.4.17, 3.1.4.53 | PDE2 [YOR360C] | -
adenosine monophosphate deaminase | AMP + H+ + H2O => ammonium + IMP + flux forward coupling for R_AMPDA + fwd efficiency AMPDA_enzyme | cytoplasm | 3.5.4.6 | AMD1 [YML035C] | -
ATP adenylyltransferase | ADP + ATP + H+ => P(1),P(4)-bis(5'-adenosyl) tetraphosphate + phosphate + fwd efficiency ATPATF1_enzyme | cytoplasm | 2.7.7.5, 2.7.7.53 | APA2 [YDR530C] | -
Ap4A hydrolase | H2O + P(1),P(4)-bis(5'-adenosyl) tetraphosphate + rev efficiency AP4AH_enzyme <=> 2 ADP + 2 H+ + fwd efficiency AP4AH_enzyme | cytoplasm | 3.6.1.29 | HNT2 [YDR305C] | -
ATP adenylyltransferase | ADP + GTP + H+ => P1-(5'-adenosyl),P4-(5'-guanosyl) tetraphosphate + phosphate + fwd efficiency ATPATF2_enzyme | cytoplasm | 2.7.7.53 | APA1 [YCL050C] | -
ATP adenylyltransferase | GDP + GTP + H+ => P(1),P(4)-bis(5'-guanosyl) tetraphosphate + phosphate + fwd efficiency ATPATF3_enzyme | cytoplasm | 2.7.7.53 | APA1 [YCL050C] | -
ATP deamination | ATP + H+ + H2O => ammonium + ITP + flux forward coupling for R_ATPHs | cytoplasm | 3.5.4.17, 3.5.4.18 | - | -
nucleoside triphosphatase | H2O + ITP => H+ + IDP + phosphate + flux forward coupling for R_NTP10 + fwd efficiency NTP10_enzyme | cytoplasm | 3.6.1.5 | HAM1 [YJR069C] | -
nucleoside diphosphatase | H2O + IDP => H+ + IMP + phosphate + flux forward coupling for R_IDPA + fwd efficiency IDPA_enzyme | cytoplasm | 3.6.1.5 | YND1 [YER005W] | -
nucleoside diphosphate kinase | ATP + IDP => ADP + ITP + flux forward coupling for R_NDPK9 + fwd efficiency NDPK9_enzyme | cytoplasm | 2.7.4.6 | YNK1 [YKL067W] | -
phosphoribosylpyrophosphate amidotransferase | H2O + L-glutamine + PRPP => 5-phosphoribosylamine + diphosphate + L-glutamate + flux forward coupling for R_GLUPRT + fwd efficiency GLUPRT_enzyme | cytoplasm | 2.4.2.14 | ADE4 [YMR300C] | -
phosphoribosylglycinamidine synthetase | 5-phosphoribosylamine + ATP + L-glycine => 5-phospho-ribosyl-glycineamide + ADP + H+ + phosphate + fwd efficiency PRAGSr_enzyme | cytoplasm | 6.3.3.1, 6.3.4.13 | ADE57 [YGL234W] | -
glycinamide ribotide transformylase | 10-formyl-THF + 5-phospho-ribosyl-glycineamide => 5'-phosphoribosyl-N-formylglycineamide + H+ + THF + fwd efficiency GARFT_enzyme | cytoplasm | 2.1.2.2 | ADE8 [YDR408C] | -
5'-phosphoribosylformyl glycinamidine synthetase | 5'-phosphoribosyl-N-formylglycineamide + ATP + H2O + L-glutamine => 5'-phosphoribosyl-N-formylglycineamidine + ADP + H+ + L-glutamate + phosphate + fwd efficiency PRFGS_enzyme | cytoplasm | 6.3.5.3 | ADE6 [YGR061C] | -
phopshoribosylaminoimidazole synthetase | ATP + 5'-phosphoribosyl-N-formylglycineamidine => ADP + 5'-phosphoribosyl-5-aminoimidazole + 2 H+ + phosphate + fwd efficiency PRAIS_enzyme | cytoplasm | 6.3.3.1, 6.3.4.13 | ADE57 [YGL234W] | -
phosphoribosylaminoimidazole-carboxylase | 5'-phosphoribosyl-5-aminoimidazole + CO2 => H+ + phosphoribosyl-carboxy-aminoimidazole + fwd efficiency r_0911_enzyme | cytoplasm | 4.1.1.21 | ADE2 [YOR128C] | -
phosphoribosyl amino imidazolesuccinocarbozamide synthetase | phosphoribosyl-carboxy-aminoimidazole + L-aspartate + ATP => 5'-phosphoribosyl-4-(N-succinocarboxamide)-5-aminoimidazole + ADP + H+ + phosphate + fwd efficiency PRASCSi_enzyme | cytoplasm | 6.3.2.6 | ADE1 [YAR015W] | -
adenylosuccinate lyase (AICAR) | 5'-phosphoribosyl-4-(N-succinocarboxamide)-5-aminoimidazole => AICAR + fumarate + fwd efficiency ADSL2r_enzyme | cytoplasm | 4.3.2.2 | ADE13 [YLR359W] | -
phosphoribosylaminoimidazolecarboxamide formyltransferase (iso1) | 10-formyl-THF + AICAR + rev efficiency AICART_iso1_enzyme <=> phosphoribosyl-formamido-carboxamide + THF + fwd efficiency AICART_iso1_enzyme | cytoplasm | 2.1.2.3, 3.5.4.10 | ADE16 [YLR028C] | -
phosphoribosylaminoimidazolecarboxamide formyltransferase (iso2) | 10-formyl-THF + AICAR + rev efficiency AICART_iso2_enzyme <=> phosphoribosyl-formamido-carboxamide + THF + fwd efficiency AICART_iso2_enzyme | cytoplasm | 2.1.2.3, 3.5.4.10 | ADE17 [YMR120C] | -
nucleoside diphosphatase | ADP + H2O => AMP + H+ + phosphate + flux forward coupling for R_NDP1 + fwd efficiency NDP1_enzyme | cytoplasm | 3.6.1.5 | YND1 [YER005W] | 10409709
nucleoside diphosphatase | GDP + H2O => GMP + H+ + phosphate + flux forward coupling for R_NDP3 + fwd efficiency NDP3_enzyme | cytoplasm | 3.6.1.5 | YND1 [YER005W] | 10409709
nucleoside-diphosphatase (GDP), Golgi | GDP [Golgi] + H2O [Golgi] => GMP [Golgi] + H+ [Golgi] + phosphate [Golgi] + flux forward coupling for R_NDP3g [cytoplasm] + fwd efficiency NDP3g_enzyme [cytoplasm] | several | 3.6.1.42 | GDA1 [YEL042W] | -
nucleoside diphosphate kinase | ATP + GDP => ADP + GTP + flux forward coupling for R_NDPK1 + fwd efficiency NDPK1_enzyme | cytoplasm | 2.7.4.6 | YNK1 [YKL067W] | -
5'-nucleotidase (AMP) | AMP + H2O => adenosine + phosphate + flux forward coupling for R_NTD7 | cytoplasm | 3.1.3.5 | - | -
dTTP diphosphohydrolase | dTTP + H2O => diphosphate + dTMP + H+ + flux forward coupling for R_NTPP7 + fwd efficiency NTPP7_enzyme | cytoplasm | 3.6.1.9 | HAM1 [YJR069C] | -
3',5'-cyclic-nucleotide phosphodiesterase | 3',5'-cyclic dAMP + H2O => dAMP + H+ + flux forward coupling for R_PDE2 + fwd efficiency PDE2_enzyme | cytoplasm | 3.1.4.53 | PDE2 [YOR360C] | -
3',5'-cyclic-nucleotide phosphodiesterase | 3',5'-cyclic IMP + H2O => H+ + IMP + flux forward coupling for R_PDE3 + fwd efficiency PDE3_enzyme | cytoplasm | 3.1.4.53 | PDE2 [YOR360C] | -
3',5'-cyclic-nucleotide phosphodiesterase | 3',5'-cyclic CMP + H2O => CMP + H+ + flux forward coupling for R_PDE5 + fwd efficiency PDE5_enzyme | cytoplasm | 3.1.4.53 | PDE2 [YOR360C] | -
guanosine phosphorylase | guanosine [mitochondrion] + phosphate [mitochondrion] + rev efficiency PUNP3m_enzyme [cytoplasm] <=> alpha-D-ribose 1-phosphate(2-) [mitochondrion] + guanine [mitochondrion] + fwd efficiency PUNP3m_enzyme [cytoplasm] | several | 2.4.2.1 | PNP1 [YLR209C] | 23670538
ribonucleoside-triphosphate reductase (ATP) | ATP + TRX1 => dATP + H2O + TRX1 disulphide | cytoplasm | 1.17.4.2 | - | - Closed in the default model.
ribonucleoside-triphosphate reductase (GTP) | GTP + TRX1 => dGTP + H2O + TRX1 disulphide | cytoplasm | 1.17.4.2 | - | - Closed in the default model.
nucleoside-triphosphatase (dGTP) | dGTP + H2O => dGDP + H+ + phosphate + flux forward coupling for R_NTP4 | cytoplasm | 3.6.1, 3.6.1.15 | - | -
nucleoside-diphosphatase (dGDP) | dGDP + H2O => dGMP + H+ + phosphate + flux forward coupling for R_NDP4 | cytoplasm | 3.1.3.5, 3.6.1.6 | - | -
deoxyguanylate kinase (dGMP:ATP) | ATP + dGMP => ADP + dGDP + flux forward coupling for R_DGK1 + fwd efficiency DGK1_enzyme | cytoplasm | 2.7.4.8 | GUK1 [YDR454C] | -
nucleoside diphosphate kinase | ATP + dGDP => ADP + dGTP + flux forward coupling for R_NDPK5 + fwd efficiency NDPK5_enzyme | cytoplasm | 2.7.4.6 | YNK1 [YKL067W] | -
2'-Deoxyguanosine 5'-triphosphate diphosphohydrolase | dGTP + H2O => dGMP + diphosphate + H+ + flux forward coupling for R_NTPP1 + fwd efficiency NTPP1_enzyme | cytoplasm | 3.6.1.9 | HAM1 [YJR069C] | -
5'-nucleotidase (dGMP) (iso1) | dGMP + H2O => 2'-deoxyguanosine + phosphate + flux forward coupling for R_NTD8 + fwd efficiency NTD8_iso1_enzyme | cytoplasm | - | YBR242W | -
5'-nucleotidase (dGMP) (iso2) | dGMP + H2O => 2'-deoxyguanosine + phosphate + flux forward coupling for R_NTD8 + fwd efficiency NTD8_iso2_enzyme | cytoplasm | - | YGK1 [YGL101W] | -
deoxyguanylate kinase (dGMP:ATP) (rev) | ADP + dGDP => ATP + dGMP + flux reverse coupling for R_DGK1 + rev efficiency DGK1_enzyme | cytoplasm | 2.7.4.8 | GUK1 [YDR454C] | -
ADP deamination | ADP + H+ + H2O => ammonium + IDP + flux forward coupling for R_r_1724 | cytoplasm | - | - | -
Inosine triphosphate pyrophosphatase (ITPase) (Inosine triphosphatase) (EC 3.6.1.9) (Hydroxylaminopurine sensitivity protein 1) (Non-canonical purine NTP pyrophosphatase) (Non-standard purine NTP pyrophosphatase) (Nucleoside-triphosphate diphosphatase) (Nucleoside-triphosphate pyrophosphatase) (NTPase) | H2O + 2'-deoxyribonucleoside 5'-triphosphate + rev efficiency r_4269_enzyme <=> diphosphate + H+ + 2'-deoxyribonucleoside 5'-phosphate + fwd efficiency r_4269_enzyme | cytoplasm | 3.6.1.9 | HAM1 [YJR069C] | -
cyclic phosphodiesterase | H2O + 2',3'-cyclic GMP => H+ + guanosine 2'-monophosphate + fwd efficiency r_4412_enzyme | cytoplasm | 3.1.4.37 | CPD1 [YGR247W] | -
alkaline phosphatase | H2O + guanosine 2'-monophosphate => guanosine + phosphate | cytoplasm | 3.1.3.- | - | -
alkaline phosphatase | adenosine 2'-phosphate + H2O => adenosine + phosphate + flux forward coupling for R_r_4495 | cytoplasm | 3.1.3.- | - | -
guanylate cyclase | GTP => 3',5'-cyclic GMP + diphosphate + flux forward coupling for R_r_4766 + fwd efficiency r_4766_enzyme | cytoplasm | 4.6.1.2 | CYR1 [YJL005W] | -
3',5'-cyclic-nucleotide phosphodiesterase | 3',5'-cyclic GMP + H2O => GMP + H+ + flux forward coupling for R_PDE4 + fwd efficiency PDE4_enzyme | cytoplasm | 3.1.4.53 | PDE2 [YOR360C] | -
bis(5'-adenosyl)-triphosphatase | H2O + P(1),P(3)-bis(5'-adenosyl) triphosphate => ADP + AMP + 2 H+ + flux forward coupling for R_r_4769 + fwd efficiency r_4769_enzyme | cytoplasm | 3.6.1.29 | HNT2 [YDR305C] | -
adenylate kinase (GTP) (rev) | ADP [mitochondrion] + GDP [mitochondrion] => AMP [mitochondrion] + GTP [mitochondrion] + flux reverse coupling for R_ADK3m [cytoplasm] + rev efficiency ADK3m_enzyme [cytoplasm] | several | 2.7.4.10 | ADK2 [YER170W] | -
adenylate kinase (iso1) | AMP + ATP => 2 ADP + flux forward coupling for R_ADK1 + fwd efficiency ADK1_iso1_enzyme | cytoplasm | 2.7.4.3 | ADK1 [YDR226W] | -
adenylate kinase (iso2) | AMP + ATP => 2 ADP + flux forward coupling for R_ADK1 + fwd efficiency ADK1_iso2_enzyme | cytoplasm | 2.7.4.3 | URA6 [YKL024C] | -
adenylate kinase (iso1) | AMP [mitochondrion] + ATP [mitochondrion] => 2 ADP [mitochondrion] + flux forward coupling for R_ADK1m [cytoplasm] + fwd efficiency ADK1m_iso1_enzyme [cytoplasm] | several | 2.7.4.10 | ADK1 [YDR226W] | -
adenylate kinase (iso2) | AMP [mitochondrion] + ATP [mitochondrion] => 2 ADP [mitochondrion] + flux forward coupling for R_ADK1m [cytoplasm] + fwd efficiency ADK1m_iso2_enzyme [cytoplasm] | several | 2.7.4.10 | ADK2 [YER170W] | -
nucleoside triphosphatase (iso1) | GTP + H2O => GDP + H+ + phosphate + flux forward coupling for R_NTP3 + fwd efficiency NTP3_iso1_enzyme | cytoplasm | 3.6.1.5 | FUN12 [YAL035W] | 10409709
nucleoside triphosphatase (iso2) | GTP + H2O => GDP + H+ + phosphate + flux forward coupling for R_NTP3 + fwd efficiency NTP3_iso2_enzyme | cytoplasm | 3.6.1.5 | YND1 [YER005W] | 10409709
nucleoside triphosphatase (iso3) | GTP + H2O => GDP + H+ + phosphate + flux forward coupling for R_NTP3 + fwd efficiency NTP3_iso3_enzyme | cytoplasm | 3.6.1.5 | DNM1 [YLL001W] | 10409709
Triphosphate phosphohydrolase (iso1) | H2O + triphosphate => H+ + phosphate + diphosphate + fwd efficiency PPA2_iso1_enzyme | cytoplasm | 3.6.1.25 | PPN1 [YDR452W] | -
Triphosphate phosphohydrolase (iso2) | H2O + triphosphate => H+ + phosphate + diphosphate + fwd efficiency PPA2_iso2_enzyme | cytoplasm | 3.6.1.25 | PPX1 [YHR201C] | -
ribonucleotide reductase (iso1) | ADP + TRX1 => dADP + H2O + TRX1 disulphide + fwd efficiency RNDR1_iso1_enzyme | cytoplasm | 1.17.4.1 | RNR1 [YER070W] and RNR4 [YGR180C] and RNR2 [YJL026W] | -
ribonucleotide reductase (iso2) | ADP + TRX1 => dADP + H2O + TRX1 disulphide + fwd efficiency RNDR1_iso2_enzyme | cytoplasm | 1.17.4.1 | RNR1 [YER070W] and RNR3 [YIL066C] and RNR2 [YJL026W] | -
ribonucleotide reductase (iso3) | ADP + TRX1 => dADP + H2O + TRX1 disulphide + fwd efficiency RNDR1_iso3_enzyme | cytoplasm | 1.17.4.1 | RNR4 [YGR180C] and RNR3 [YIL066C] and RNR2 [YJL026W] | -
ribonucleotide reductase (iso1) | ADP [nucleus] + TRX1 [nucleus] => dADP [nucleus] + H2O [nucleus] + TRX1 disulphide [nucleus] + fwd efficiency RNDR1n_iso1_enzyme [cytoplasm] | several | 1.17.4.1 | RNR1 [YER070W] and RNR4 [YGR180C] and RNR2 [YJL026W] | -
ribonucleotide reductase (iso2) | ADP [nucleus] + TRX1 [nucleus] => dADP [nucleus] + H2O [nucleus] + TRX1 disulphide [nucleus] + fwd efficiency RNDR1n_iso2_enzyme [cytoplasm] | several | 1.17.4.1 | RNR1 [YER070W] and RNR3 [YIL066C] and RNR2 [YJL026W] | -
ribonucleotide reductase (iso3) | ADP [nucleus] + TRX1 [nucleus] => dADP [nucleus] + H2O [nucleus] + TRX1 disulphide [nucleus] + fwd efficiency RNDR1n_iso3_enzyme [cytoplasm] | several | 1.17.4.1 | RNR4 [YGR180C] and RNR3 [YIL066C] and RNR2 [YJL026W] | -
ribonucleotide reductase (iso1) | GDP + TRX1 => dGDP + H2O + TRX1 disulphide + fwd efficiency RNDR2_iso1_enzyme | cytoplasm | 1.17.4.1 | RNR1 [YER070W] and RNR4 [YGR180C] and RNR2 [YJL026W] | -
ribonucleotide reductase (iso2) | GDP + TRX1 => dGDP + H2O + TRX1 disulphide + fwd efficiency RNDR2_iso2_enzyme | cytoplasm | 1.17.4.1 | RNR1 [YER070W] and RNR3 [YIL066C] and RNR2 [YJL026W] | -
ribonucleotide reductase (iso3) | GDP + TRX1 => dGDP + H2O + TRX1 disulphide + fwd efficiency RNDR2_iso3_enzyme | cytoplasm | 1.17.4.1 | RNR4 [YGR180C] and RNR3 [YIL066C] and RNR2 [YJL026W] | -
ribonucleotide reductase (iso1) | GDP [nucleus] + TRX1 [nucleus] => dGDP [nucleus] + H2O [nucleus] + TRX1 disulphide [nucleus] + fwd efficiency RNDR2n_iso1_enzyme [cytoplasm] | several | 1.17.4.1 | RNR1 [YER070W] and RNR4 [YGR180C] and RNR2 [YJL026W] | -
ribonucleotide reductase (iso2) | GDP [nucleus] + TRX1 [nucleus] => dGDP [nucleus] + H2O [nucleus] + TRX1 disulphide [nucleus] + fwd efficiency RNDR2n_iso2_enzyme [cytoplasm] | several | 1.17.4.1 | RNR1 [YER070W] and RNR3 [YIL066C] and RNR2 [YJL026W] | -
ribonucleotide reductase (iso3) | GDP [nucleus] + TRX1 [nucleus] => dGDP [nucleus] + H2O [nucleus] + TRX1 disulphide [nucleus] + fwd efficiency RNDR2n_iso3_enzyme [cytoplasm] | several | 1.17.4.1 | RNR4 [YGR180C] and RNR3 [YIL066C] and RNR2 [YJL026W] | -
ADP-ribose 1''-phosphate phosphatase (EC 3.1.3.84) (EC 3.2.2.-) ([Protein ADP-ribosylglutamate] hydrolase) (iso1) | H2O + ADP-D-ribose 1''-phosphate + rev efficiency r_4157_iso1_enzyme <=> phosphate + ADP-ribose + fwd efficiency r_4157_iso1_enzyme | cytoplasm | 3.1.3.84, 3.2.2.- | POA1 [YBR022W] | -
ADP-ribose pyrophosphatase (EC 3.6.1.13) (ADP-ribose diphosphatase) (ADP-ribose phosphohydrolase) (Adenosine diphosphoribose pyrophosphatase) (ADPR-PPase) | H2O + ADP-ribose + rev efficiency r_4160_enzyme <=> AMP + 2 H+ + D-ribofuranose 5-phosphate + fwd efficiency r_4160_enzyme | cytoplasm | 3.6.1.13 | YSA1 [YBR111C] | -
ADP-ribose 1''-phosphate phosphatase (EC 3.1.3.84) (EC 3.2.2.-) ([Protein ADP-ribosylglutamate] hydrolase) (iso2) | H2O + ADP-D-ribose 1''-phosphate + rev efficiency r_4157_iso2_enzyme <=> phosphate + ADP-ribose + fwd efficiency r_4157_iso2_enzyme | cytoplasm | 3.1.3.84, 3.2.2.- | PDL32 [YMR087W] | -
Polyphosphate phosphohydrolase (iso1) | H2O + polyphosphate + rev efficiency r_4333_iso1_enzyme <=> H+ + 2 phosphate + fwd efficiency r_4333_iso1_enzyme | cytoplasm | 3.6.1.-, 3.6.1.10, 3.6.1.11 | PPN1 [YDR452W] | -
Polyphosphate phosphohydrolase (iso2) | H2O + polyphosphate + rev efficiency r_4333_iso2_enzyme <=> H+ + 2 phosphate + fwd efficiency r_4333_iso2_enzyme | cytoplasm | 3.6.1.-, 3.6.1.10, 3.6.1.11 | PPX1 [YHR201C] | -
allantoate amidinohydrolase | allantoate + H2O => Urea + ureidoglycolic acid + flux forward coupling for R_ALLTAHr + fwd efficiency ALLTAHr_enzyme | cytoplasm | 3.5.3.4 | DAL2 [YIR029W] | 4604238
ureidoglycolate hydrolase | 2 H+ + H2O + ureidoglycolic acid => 2 ammonium + CO2 + glyoxylate + flux forward coupling for R_UGLYCH + fwd efficiency UGLYCH_enzyme | cytoplasm | 4.3.2.3 | DAL3 [YIR032C] | 1776360
ureidoglycolate hydrolase | ureidoglycolic acid => glyoxylate + Urea + flux forward coupling for R_r_4765 + fwd efficiency r_4765_enzyme | cytoplasm | 4.3.2.3 | DAL3 [YIR032C] | -
allantoate amidinohydrolase (rev) | Urea + ureidoglycolic acid => allantoate + H2O + flux reverse coupling for R_ALLTAHr + rev efficiency ALLTAHr_enzyme | cytoplasm | 3.5.3.4 | DAL2 [YIR029W] | 4604238
allantoinase, reaction (rev) | allantoate + H+ => allantoin + H2O + flux reverse coupling for R_ALLTN + rev efficiency ALLTN_enzyme | cytoplasm | 3.5.2.5 | DAL1 [YIR027C] | 4604238
allantoinase, reaction | allantoin + H2O => allantoate + H+ + flux forward coupling for R_ALLTN + fwd efficiency ALLTN_enzyme | cytoplasm | 3.5.2.5 | DAL1 [YIR027C] | 4604238

Genes: AAH1, ADK2, CYR1, ADO1, ADE13, ADE12, DAL2, DAL1, AMD1, HNT2, APA2, APA1, ADK1, GUK1, ADE8, ADE4, GUA1, GUD1, HPT1, YND1, GDA1, YNK1, ISN1, PHM8, HAM1, PPN1, PDE2, ADE57, ADE1, ADE6, PNP1, DAL3, XPT1, ADE2, YSA1, CPD1, URA6, APT2, APT1, ADE16, ADE17, IMD2, IMD3, IMD4, YBR242W, YGK1, FUN12, DNM1, PDE1, PPX1, RNR1, RNR4, RNR2, RNR3, POA1, PDL32

Subsystem: Purine metabolism